Cardiolipin Biosynthesis CL(18:1(9Z)/20:4(5Z,8Z,11Z,14Z)/18:0/18:2(9Z,12Z)) (SMP0293023)

Organism: Mus musculus
Category: Metabolite Pathway / Metabolic

Description:
Cardiolipin (CL) is an important component of the inner mitochondrial membrane where it constitutes about 20% of the total lipid composition. It is essential for the optimal function of numerous enzymes that are involved in mitochondrial energy metabolism (Wikipedia). Cardiolipin biosynthesis occurs mainly in the mitochondria, but there also exists an alternative synthesis route for CDP-diacylglycerol that takes place in the endoplasmic reticulum. This second route may supplement this pathway. All membrane-localized enzymes are coloured dark green in the image. First, dihydroxyacetone phosphate (or glycerone phosphate) from glycolysis is used by the cytosolic enzyme glycerol-3-phosphate dehydrogenase [NAD(+)] to synthesize sn-glycerol 3-phosphate. Second, the mitochondrial outer membrane enzyme glycerol-3-phosphate acyltransferase esterifies an acyl-group to the sn-1 position of sn-glycerol 3-phosphate to form 1-acyl-sn-glycerol 3-phosphate (lysophosphatidic acid or LPA). Third, the enzyme 1-acyl-sn-glycerol-3-phosphate acyltransferase converts LPA into phosphatidic acid (PA or 1,2-diacyl-sn-glycerol 3-phosphate) by esterifying an acyl-group to the sn-2 position of the glycerol backbone. PA is then transferred to the inner mitochondrial membrane to continue cardiolipin synthesis. Fourth, magnesium-dependent phosphatidate cytidylyltransferase catalyzes the conversion of PA into CDP-diacylglycerol. Fifth, CDP-diacylglycerol--glycerol-3-phosphate 3-phosphatidyltransferase synthesizes phosphatidylglycerophosphate (PGP). Sixth, phosphatidylglycerophosphatase and protein-tyrosine phosphatase dephosphorylates PGP to form phosphatidylglycerol (PG). Last, cardiolipin synthase catalyzes the synthesis of cardiolipin by transferring a phosphatidyl group from a second CDP-diacylglycerol to PG. It requires a divalent metal cation cofactor.

Reactions among these elements:
1. Dihydroxyacetone phosphate + NADH => Glycerol 3-phosphate + NAD; catalysed by Glycerol-3-phosphate dehydrogenase [NAD(+)], cytoplasmic (Gpd1)
2. Oleoyl-CoA + Glycerol 3-phosphate => Coenzyme A + LysoPA(18:1(9Z)/0:0); catalysed by Glycerol-3-phosphate acyltransferase (Gpam), glycerol-3-phosphate acyltransferase
3. LysoPA(18:1(9Z)/0:0) + Arachidonyl-CoA => PA(18:1(9Z)/20:4(5Z,8Z,11Z,14Z)) + Coenzyme A; catalysed by 1-Acyl-sn-glycerol-3-phosphate acyltransferase epsilon (Agpat5)
4. Cytidine triphosphate + PA(18:1(9Z)/20:4(5Z,8Z,11Z,14Z)) => Pyrophosphate + CDP-DG(18:1(9Z)/20:4(5Z,8Z,11Z,14Z)); catalysed by Phosphatidate cytidylyltransferase 2 (Cds2)
5. CDP-DG(18:1(9Z)/20:4(5Z,8Z,11Z,14Z)) + Glycerol 3-phosphate => PGP(18:1(9Z)/20:4(5Z,8Z,11Z,14Z)) + Cytidine monophosphate; catalysed by CDP-diacylglycerol--glycerol-3-phosphate 3-phosphatidyltransferase, mitochondrial (Pgs1)

Proteins:
Glycerol-3-phosphate dehydrogenase [NAD(+)], cytoplasmic (Gpd1, P13707); Glycerol-3-phosphate dehydrogenase [NAD(+)], cytoplasmic (Gpd1, Q5DTS5); 1-Acyl-sn-glycerol-3-phosphate acyltransferase epsilon (Agpat5, Q9D1E8); 1-acyl-sn-glycerol-3-phosphate acyltransferase epsilon (Agpat5, Q8CGN6); Phosphatidate cytidylyltransferase 2 (Cds2, Q99L43); Phosphatidate cytidylyltransferase 2 (Cds2, Q6NSU1); CDP-diacylglycerol--glycerol-3-phosphate 3-phosphatidyltransferase, mitochondrial (Pgs1, Q8BHF7); CDP-diacylglycerol--glycerol-3-phosphate 3-phosphatidyltransferase, mitochondrial (Pgs1, Q8R4R7); Phosphatidylglycerophosphatase and protein-tyrosine phosphatase 1 (Ptpmt1, Q66GT5); Phosphatidylglycerophosphatase and protein-tyrosine phosphatase 1 (Ptpmt1, Q9D622); Glycerol-3-phosphate acyltransferase; Cardiolipin synthase

Genes in the diagram:
Gpam, Crls1

Metabolites:
Arachidonyl-CoA; CDP-DG(18:0/18:2(9Z,12Z)); CDP-DG(18:1(9Z)/20:4(5Z,8Z,11Z,14Z)); Coenzyme A; Cytidine monophosphate; Cytidine triphosphate; Dihydroxyacetone phosphate; Glycerol 3-phosphate; Hydrogen Ion; LysoPA(18:1(9Z)/0:0); NAD; NADH; Oleoyl-CoA; PA(18:1(9Z)/20:4(5Z,8Z,11Z,14Z)); PG(16:0/16:0); PGP(18:1(9Z)/20:4(5Z,8Z,11Z,14Z)); Phosphate; Pyrophosphate; Water

References:
PMID 3027100, PMID 3755721, PMID 3015943, PMID 1721057, PMID 16682971, PMID 16141072